Fatty acid biosynthesis in [Clostridium] phoceensis (metagenomic species pangenome msp_0478)
Subsystem of Gut microbiome atlas model msp_0478, a genome-scale metabolic model of [Clostridium] phoceensis (metagenomic species pangenome msp_0478). It holds 48 reactions.
The model file names no subsystems; reactions are grouped by the subsystem or pathway that their identifiers have in BiGG, VMH, KEGG or MetaCyc, so a group may be only a fragment of its pathway.

- ATP + Acetyl-CoA + H2CO3 <=> ADP + Phosphate + H+ + Malonyl-CoA in the cytosol. Acetyl-CoA:carbon-dioxide ligase (ADP-forming) (EC 6.4.1.2), no gene assigned.
- Malonyl-CoA + ACP <=> CoA + Malonyl-acyl-carrierprotein- in the cytosol. malonyl-ACP:[acyl-carrier-protein] transferase (EC 2.3.1.0, 2.3.1.39, 2.3.1.85, 2.3.1.86), no gene assigned.
- H+ + Octanoyl-ACP + Malonyl-acyl-carrierprotein- => CO2 + 3-oxodecanoyl-acp + ACP in the cytosol. Octanoyl-[acyl-carrier protein]:malonyl-[acyl-carrier-protein] (EC 2.3.1.41, 2.3.1.85, 2.3.1.86, 2.3.1.179, 2.3.1.180), no gene assigned.
- NADPH + H+ + 3-oxodecanoyl-acp => NADP + (R)-3-Hydroxydecanoyl-[acyl-carrier protein] in the cytosol. (3R)-3-Hydroxydecanoyl-[acyl-carrier-protein]:NADP+ oxidoreductase (EC 1.1.1.100, 2.3.1.85, 2.3.1.86), no gene assigned.
- (R)-3-Hydroxydecanoyl-[acyl-carrier protein] <=> H2O + (2E)-Decenoyl-[acp] in the cytosol. (3R)-3-Hydroxybutanoyl-[acyl-carrier-protein] hydro-lyase (EC 2.3.1.85, 2.3.1.86, 4.2.1.58, 4.2.1.60, 4.2.1.61), no gene assigned.
- NADH + H+ + (2E)-Decenoyl-[acp] => NAD + Decanoyl-ACP in the cytosol. Decanoyl-[acyl-carrier protein]:malonyl-CoA (EC 1.3.1.9, 2.3.1.86), no gene assigned.
- H+ + Decanoyl-ACP + Malonyl-acyl-carrierprotein- => CO2 + 3-oxododecanoyl-acp + ACP in the cytosol. Decanoyl-[acyl-carrier protein]:malonyl-[acyl-carrier-protein] (EC 2.3.1.41, 2.3.1.85, 2.3.1.86, 2.3.1.179, 2.3.1.180), no gene assigned.
- NADPH + H+ + 3-oxododecanoyl-acp => NADP + D-3-Hydroxydodecanoyl-[acp] in the cytosol. (3R)-3-Hydroxydodecanoyl-[acyl-carrier-protein]:NADP+ oxidoreductase (EC 1.1.1.100, 2.3.1.85, 2.3.1.86), no gene assigned.
- D-3-Hydroxydodecanoyl-[acp] <=> H2O + (2E)-Dodecenoyl-[acp] in the cytosol. (3R)-3-Hydroxybutanoyl-[acyl-carrier-protein] hydro-lyase (EC 2.3.1.85, 2.3.1.86, 4.2.1.58, 4.2.1.60, 4.2.1.61), no gene assigned.
- NADH + H+ + (2E)-Dodecenoyl-[acp] => NAD + Dodecanoyl-ACP in the cytosol. Dodecanoyl-[acyl-carrier protein]:malonyl-CoA (EC 1.3.1.9, 2.3.1.86), no gene assigned.
- H+ + Dodecanoyl-ACP + Malonyl-acyl-carrierprotein- => CO2 + 3-oxotetradecanoyl-acp + ACP in the cytosol. dodecanoyl-[acyl-carrier-protein]:malonyl-[acyl-carrier-protein] (EC 2.3.1.41, 2.3.1.85, 2.3.1.86, 2.3.1.179, 2.3.1.180), no gene assigned.
- NADPH + H+ + 3-oxotetradecanoyl-acp => NADP + HMA in the cytosol. (3R)-3-Hydroxytetradecanoyl-[acyl-carrier-protein]:NADP+ (EC 1.1.1.100, 2.3.1.85, 2.3.1.86), no gene assigned.
- HMA <=> H2O + (2E)-Tetradecenoyl-[acp] in the cytosol. (3R)-3-Hydroxypalmitoyl-[acyl-carrier-protein] hydro-lyase (EC 2.3.1.85, 2.3.1.86, 4.2.1.61), no gene assigned.
- NADH + H+ + (2E)-Tetradecenoyl-[acp] => NAD + Myristoyl-ACP in the cytosol. Tetradecanoyl-[acyl-carrier protein]:malonyl-CoA (EC 1.3.1.9, 2.3.1.86), no gene assigned.
- H+ + Myristoyl-ACP + Malonyl-acyl-carrierprotein- => CO2 + 3-oxohexadecanoyl-acp + ACP in the cytosol. Tetradecanoyl-[acyl-carrier protein]:malonyl-[acyl-carrier-protein] (EC 2.3.1.41, 2.3.1.85, 2.3.1.86, 2.3.1.179, 2.3.1.180), no gene assigned.
- NADPH + H+ + 3-oxohexadecanoyl-acp => NADP + R-3-hydroxypalmitoyl-acyl-carrierprotein- in the cytosol. (3R)-3-Hydroxypalmitoyl-[acyl-carrier-protein]:NADP+ oxidoreductase (EC 1.1.1.100, 2.3.1.85, 2.3.1.86), no gene assigned.
- R-3-hydroxypalmitoyl-acyl-carrierprotein- <=> H2O + (2E)-Hexadecenoyl-[acp] in the cytosol. (3R)-3-Hydroxypalmitoyl-[acyl-carrier-protein] hydro-lyase (EC 2.3.1.85, 2.3.1.86, 4.2.1.61), no gene assigned.
- NADH + H+ + (2E)-Hexadecenoyl-[acp] => NAD + hexadecanoyl-acp in the cytosol. Hexadecanoyl-[acyl-carrier protein]:malonyl-CoA (EC 1.3.1.9, 2.3.1.86), no gene assigned.
- H2O + hexadecanoyl-acp => H+ + Palmitate + ACP in the cytosol. Oleoyl-[acyl-carrier-protein] hydrolase (EC 2.3.1.85, 3.1.2.14), no gene assigned.
- ATP + CoA + H+ + Palmitate => PPi + AMP + Palmitoyl-CoA in the cytosol. Palmitate:CoA ligase (AMP-forming) (EC 6.2.1.3), no gene assigned.
- NADPH + H+ + (2E)-Hexadecenoyl-[acp] => NADP + hexadecanoyl-acp in the cytosol. Hexadecanoyl-[acyl-carrier protein:malonyl-CoA (EC 1.3.1.10, 2.3.1.85), no gene assigned.
- H2O + Myristoyl-ACP => H+ + Myristic acid + ACP in the cytosol. fatty-acyl-ACP hydrolase (EC 3.1.2.14), no gene assigned.
- NADPH + H+ + (2E)-Tetradecenoyl-[acp] => NADP + Myristoyl-ACP in the cytosol. Tetradecanoyl-[acyl-carrier protein]:malonyl-CoA (EC 1.3.1.10, 2.3.1.85), no gene assigned.
- H2O + Dodecanoyl-ACP => H+ + ddca + ACP in the cytosol. Dodecanoyl-[acyl-carrier-protein] hydrolase (EC 3.1.2.21, 3.1.2.14), no gene assigned.
- NADPH + H+ + (2E)-Dodecenoyl-[acp] => NADP + Dodecanoyl-ACP in the cytosol. Dodecanoyl-[acyl-carrier protein]: malonyl-CoA (EC 1.3.1.10, 2.3.1.85), no gene assigned.
- H2O + Decanoyl-ACP => H+ + Decanoate + ACP in the cytosol. fatty-acyl-ACP hydrolase (EC 3.1.2.14, 3.1.2.-), no gene assigned.
- NADPH + H+ + (2E)-Decenoyl-[acp] => NADP + Decanoyl-ACP in the cytosol. Decanoyl-[acyl-carrier protein]:malonyl-CoA (EC 1.3.1.10, 2.3.1.85), no gene assigned.
- H+ + Butyryl-ACP + Malonyl-acyl-carrierprotein- => CO2 + 3-Oxohexanoyl-[acp] + ACP in the cytosol. butyryl-[acyl-carrier protein]:malonyl-[acyl-carrier-protein] (EC 2.3.1.41, 2.3.1.85, 2.3.1.86, 2.3.1.179, 2.3.1.180), no gene assigned.
- NADPH + H+ + 3-Oxohexanoyl-[acp] => NADP + D-3-Hydroxyhexanoyl-[acp] in the cytosol. (3R)-3-Hydroxyhexanoyl-[acyl-carrier-protein]:NADP+ oxidoreductase (EC 1.1.1.100, 2.3.1.85, 2.3.1.86), no gene assigned.
- D-3-Hydroxyhexanoyl-[acp] <=> H2O + (2E)-Hexenoyl-[acp] in the cytosol. (3R)-3-Hydroxybutanoyl-[acyl-carrier-protein] hydro-lyase (EC 2.3.1.85, 2.3.1.86, 4.2.1.58), no gene assigned.
- NADH + H+ + (2E)-Hexenoyl-[acp] => NAD + Hexanoyl-ACP in the cytosol. Hexanoyl-[acyl-carrier protein]:malonyl-CoA (EC 1.3.1.9, 2.3.1.86), no gene assigned.
- H+ + Hexanoyl-ACP + Malonyl-acyl-carrierprotein- => CO2 + 3-oxooctanoyl-acp + ACP in the cytosol. hexanoyl-[acyl-carrier protein]:malonyl-[acyl-carrier-protein] (EC 2.3.1.41, 2.3.1.85, 2.3.1.86, 2.3.1.179, 2.3.1.180), no gene assigned.
- NADPH + H+ + 3-oxooctanoyl-acp => NADP + (R)-3-Hydroxyoctanoyl-[acyl-carrier protein] in the cytosol. (3R)-3-Hydroxyoctanoyl-[acyl-carrier-protein]:NADP+ oxidoreductase (EC 1.1.1.100, 2.3.1.85, 2.3.1.86), no gene assigned.
- (R)-3-Hydroxyoctanoyl-[acyl-carrier protein] <=> H2O + (2E)-Octenoyl-[acp] in the cytosol. (3R)-3-Hydroxybutanoyl-[acyl-carrier-protein] hydro-lyase (EC 2.3.1.85, 2.3.1.86, 4.2.1.58, 4.2.1.59, 4.2.1.61), no gene assigned.
- NADH + H+ + (2E)-Octenoyl-[acp] => NAD + Octanoyl-ACP in the cytosol. Octanoyl-[acyl-carrier protein]:malonyl-CoA (EC 1.3.1.9, 2.3.1.86), no gene assigned.
- H2O + Octanoyl-ACP => H+ + octanoate + ACP in the cytosol. fatty-acyl-ACP hydrolase (EC 3.1.2.14, 3.1.2.-), no gene assigned.
- NADPH + H+ + (2E)-Octenoyl-[acp] => NADP + Octanoyl-ACP in the cytosol. Octanoyl-[acyl-carrier protein]:malonyl-CoA (EC 1.3.1.10, 2.3.1.85), no gene assigned.
- NADPH + H+ + (2E)-Hexenoyl-[acp] => NADP + Hexanoyl-ACP in the cytosol. Hexanoyl-[acyl-carrier protein]:oxoacyl- and enoyl-reducing and (EC 1.3.1.10, 2.3.1.85), no gene assigned.
- H+ + Malonyl-acyl-carrierprotein- + Acetyl-ACP => CO2 + Acetoacetyl-ACP + ACP in the cytosol. Acyl-[acyl-carrier-protein]:malonyl-[acyl-carrier-protein] (EC 2.3.1.41, 2.3.1.85, 2.3.1.86, 2.3.1.179, 2.3.1.180), no gene assigned.
- NADP + (R)-3-Hydroxybutanoyl-[acyl-carrier protein] <=> NADPH + H+ + Acetoacetyl-ACP in the cytosol. (3R)-3-Hydroxybutanoyl-[acyl-carrier protein]:NADP+ oxidoreductase (EC 1.1.1.100, 2.3.1.85, 2.3.1.86), no gene assigned.
- (R)-3-Hydroxybutanoyl-[acyl-carrier protein] <=> H2O + But-2-enoyl-[acyl-carrier protein] in the cytosol. (3R)-3-Hydroxybutanoyl-[acyl-carrier-protein] hydro-lyase (EC 4.2.1.58), no gene assigned.
- NADH + H+ + But-2-enoyl-[acyl-carrier protein] => NAD + Butyryl-ACP in the cytosol. Butyryl-[acyl-carrier protein]:malonyl-CoA (EC 1.3.1.9, 2.3.1.86), no gene assigned.
- NADPH + H+ + But-2-enoyl-[acyl-carrier protein] => NADP + Butyryl-ACP in the cytosol. Butyryl-[acyl-carrier protein]:malonyl-CoA (EC 1.3.1.10), no gene assigned.
- H2O + Octadecenoyl-ACP => H+ + Oleate + ACP in the cytosol. Oleoyl-[acyl-carrier-protein] hydrolase (EC 3.1.2.14), no gene assigned.
- NADPH + H+ + 3-Oxostearoyl-[acp] => NADP + 3-Hydroxystearoyl-[acp] in the cytosol. 3oxoacyl-acp reductase (c18:0) (EC 1.1.1.100), no gene assigned.
- H2O + (2E)-Octadecenoyl-[acp] => 3-Hydroxystearoyl-[acp] in the cytosol. 3hydroxyacyl-acp dehydratase (c18:0) (EC 4.2.1.-), no gene assigned.
- NADH + H+ + (2E)-Octadecenoyl-[acp] => NAD + Stearoyl-[acyl-carrier protein] in the cytosol. rxn07579 (EC 1.3.1.-), no gene assigned.
- H2O + Octadecanoyl-ACP => H+ + ocdca + ACP in the cytosol. fatty-acyl-ACP hydrolase (EC 3.1.2.14), no gene assigned.